De Novo Triacylglycerol Biosynthesis TG(18:3(9Z,12Z,15Z)/20:2(11Z,14Z)/22:5(7Z,10Z,13Z,16Z,19Z)) (SMP0075902, PW076918)

Organism: Bos taurus
Category: Metabolic
Propagated by homology from PW034285

Summary:
A triglyceride (TG, triacylglycerol, TAG, or triacylglyceride) is an ester derived from glycerol and three fatty acids. Triglycerides are the main constituents of body fat in humans and other animals, as well as vegetable fat. They are also present in the blood to enable the bidirectional transference of adipose fat and blood glucose from the liver, and are a major component of human skin oils (Wikipedia). De novo biosynthesis of triglycerides is also known as the phosphatidic acid pathway, and it is mainly associated with the liver and adipose tissue. All membrane-localized enzymes are coloured dark green in the image. First, dihydroxyacetone phosphate (or glycerone phosphate) from glycolysis is used by the cytosolic enzyme glycerol-3-phosphate dehydrogenase [NAD(+)] to synthesize sn-glycerol 3-phosphate. Second, the mitochondrial outer membrane enzyme glycerol-3-phosphate acyltransferase esterifies an acyl-group to the sn-1 position of sn-glycerol 3-phosphate to form 1-acyl-sn-glycerol 3-phosphate (lysophosphatidic acid or LPA). The next three steps are localized to the endoplasmic reticulum membrane. The enzyme 1-acyl-sn-glycerol-3-phosphate acyltransferase converts LPA into phosphatidic acid (1,2-diacyl-sn-glycerol 3-phosphate) by esterifying an acyl-group to the sn-2 position of the glycerol backbone. Next, magnesium-dependent phosphatidate phosphatase catalyzes the conversion of phosphatidic acid into diacylglycerol. Last, the enzyme diacylglycerol O-acyltransferase synthesizes triacylglycerol from diacylglycerol and a fatty acyl-CoA.

Proteins:
Glycerol-3-phosphate dehydrogenase [NAD(+)], cytoplasmic (GPD1, Q5EA88); Dihydroxyacetone phosphate acyltransferase (GNPAT, A4IF87); Lipin 1 (LPIN1, E1BPE8); Diacylglycerol O-acyltransferase 1 (DGAT1, Q8MK44); 1-acyl-sn-glycerol-3-phosphate acyltransferase alpha (AGPAT1, Q95JH2)

Metabolites:
Clupanodonoyl-CoA; Coenzyme A; DG(18:3(9Z,12Z,15Z)/20:2(11Z,14Z)/0:0); Dihydroxyacetone phosphate; Eicosadienoyl-CoA; Glycerol 3-phosphate; Hydrogen Ion; LPA(18:3(9Z,12Z,15Z)/0:0); NAD; NADH; PA(18:3(9Z,12Z,15Z)/20:2(11Z,14Z)); Phosphate; TG(18:3(9Z,12Z,15Z)/20:2(11Z,14Z)/22:5(7Z,10Z,13Z,16Z,19Z)); Water; alpha-Linolenoyl-CoA

Reactions:
1. NADH + Dihydroxyacetone phosphate + Hydrogen Ion => NAD + Glycerol 3-phosphate; catalysed by Glycerol-3-phosphate dehydrogenase [NAD(+)], cytoplasmic (GPD1)
2. alpha-Linolenoyl-CoA + Glycerol 3-phosphate => Coenzyme A + LPA(18:3(9Z,12Z,15Z)/0:0); catalysed by Dihydroxyacetone phosphate acyltransferase (GNPAT)
3. Transport: LPA(18:3(9Z,12Z,15Z)/0:0) [Mitochondrial Outer Membrane] => LPA(18:3(9Z,12Z,15Z)/0:0) [Endoplasmic Reticulum Membrane]
4. LPA(18:3(9Z,12Z,15Z)/0:0) + Eicosadienoyl-CoA => Coenzyme A + PA(18:3(9Z,12Z,15Z)/20:2(11Z,14Z)); catalysed by 1-acyl-sn-glycerol-3-phosphate acyltransferase alpha (AGPAT1)
5. Water + PA(18:3(9Z,12Z,15Z)/20:2(11Z,14Z)) => DG(18:3(9Z,12Z,15Z)/20:2(11Z,14Z)/0:0) + Phosphate; catalysed by Lipin 1 (LPIN1)
6. Clupanodonoyl-CoA + DG(18:3(9Z,12Z,15Z)/20:2(11Z,14Z)/0:0) => Coenzyme A + TG(18:3(9Z,12Z,15Z)/20:2(11Z,14Z)/22:5(7Z,10Z,13Z,16Z,19Z)); catalysed by Diacylglycerol O-acyltransferase 1 (DGAT1)

Linked pathways:
Glycolysis via Dihydroxyacetone phosphate

References:
PMID 8944226